A KEGG organism pathway
Organism: Rhodococcus sp. 2G (Prokaryotes > Bacteria > Actinomycetota > Rhodococcus)
Genes are placed on KEGG's reference pathway by orthology. The organism may not use every step.
Only part of this genome's gene assignments is listed here.

Reaction sequence 1 (genes listed for only part of it):
1. Benzoate => (1R,6S)-1,6-Dihydroxycyclohexa-2,4-diene-1-carboxylate. Reaction R05621.
2. (1R,6S)-1,6-Dihydroxycyclohexa-2,4-diene-1-carboxylate => Catechol. (1R,6S)-1,6-Dihydroxycyclohexa-2,4-diene-1-carboxylate + NAD+ <=> Catechol + NADH + CO2 + H+ (R00813, EC 1.3.1.25). Catalysed by dihydroxycyclohexadiene carboxylate dehydrogenase: benD (BO226_21075).
3. New starting compound: Toluate => cis-1,2-Dihydroxy-4-methylcyclohexa-3,5-diene-1-carboxylate. Reaction R05290.
4. cis-1,2-Dihydroxy-4-methylcyclohexa-3,5-diene-1-carboxylate => 4-Methylcatechol. cis-1,2-Dihydroxy-4-methylcyclohexa-3,5-diene-1-carboxylate + NAD+ <=> 4-Methylcatechol + CO2 + NADH + H+ (R05292, EC 1.3.1.67). Catalysed by dihydroxycyclohexadiene carboxylate dehydrogenase: benD.
5. New starting compound: o-Toluate => 1,2-Dihydroxy-6-methylcyclohexa-3,5-dienecarboxylate. Reaction R05428.
6. 1,2-Dihydroxy-6-methylcyclohexa-3,5-dienecarboxylate => 2,3-Dihydroxytoluene. 1,2-Dihydroxy-6-methylcyclohexa-3,5-dienecarboxylate + NAD+ <=> 2,3-Dihydroxytoluene + NADH + CO2 + H+ (R05314, EC 1.3.1.68). Catalysed by dihydroxycyclohexadiene carboxylate dehydrogenase: benD.
7. New starting compound: m-Methylbenzoate => 1,6-Dihydroxy-5-methylcyclohexa-2,4-dienecarboxylate. Reaction R05665.
8. 1,6-Dihydroxy-5-methylcyclohexa-2,4-dienecarboxylate => 2,3-Dihydroxytoluene. 1,6-Dihydroxy-5-methylcyclohexa-2,4-dienecarboxylate + NAD+ <=> 2,3-Dihydroxytoluene + CO2 + NADH + H+ (R05309, EC 1.3.1.-). Catalysed by dihydroxycyclohexadiene carboxylate dehydrogenase: benD.

Further reactions:
  2-Hydroxy-2,4-pentadienoate => 4-Hydroxy-2-oxopentanoate. 2-Hydroxy-2,4-pentadienoate + H2O <=> 4-Hydroxy-2-oxopentanoate (R02601, EC 4.2.1.80). Catalysed by 2-keto-4-pentenoate hydratase: BO226_18665.
  4-Hydroxy-2-oxopentanoate => Pyruvate + Acetaldehyde. Acetaldehyde + Pyruvate <=> 4-Hydroxy-2-oxopentanoate (R00750, EC 4.1.3.39). Catalysed by 4-hydroxy 2-oxovalerate aldolase: BO226_21825.
  Acetaldehyde => Acetyl-CoA. Acetaldehyde + CoA + NAD+ <=> Acetyl-CoA + NADH + H+ (R00228, EC 1.2.1.10). Catalysed by acetaldehyde dehydrogenase: BO226_18660.
  cis-1,2-Dihydroxy-4-methylcyclohexa-3,5-diene-1-carboxylate => 4-Methylcatechol. cis-1,2-Dihydroxy-4-methylcyclohexa-3,5-diene-1-carboxylate + NADP+ <=> 4-Methylcatechol + CO2 + NADPH + H+ (R05293, EC 1.3.1.67). Catalysed by dihydroxycyclohexadiene carboxylate dehydrogenase: benD.
  3,4-Dihydroxy-9,10-secoandrosta-1,3,5(10)-triene-9,17-dione => 3-Hydroxy-5,9,17-trioxo-4,5:9,10-disecoandrosta-1(10),2-dien-4-oate. 3,4-Dihydroxy-9,10-secoandrosta-1,3,5(10)-triene-9,17-dione + Oxygen <=> 3-Hydroxy-5,9,17-trioxo-4,5:9,10-disecoandrosta-1(10),2-dien-4-oate (R04597, EC 1.13.11.25). Catalysed by 3,4-dihydroxy-9,10-secoandrosta-1,3,5(10)-triene-9,17-dione 4,5-dioxygenase: BO226_23700.
  1-Hydroxymethylnaphthalene => 1-Naphthaldehyde. 1-Hydroxymethylnaphthalene + NAD+ <=> 1-Naphthaldehyde + NADH + H+ (R06917, EC 1.1.1.1). Catalysed by alcohol dehydrogenase, propanol-preferring: BO226_16350.
  (2-Naphthyl)methanol => 2-Naphthaldehyde. (2-Naphthyl)methanol + NAD+ <=> 2-Naphthaldehyde + NADH + H+ (R06927, EC 1.1.1.1). Catalysed by alcohol dehydrogenase, propanol-preferring: BO226_16350.
  5-Fluorocyclohexadiene-cis,cis-1,2-diol-1-carboxylate => 4-Fluorocatechol. 5-Fluorocyclohexadiene-cis,cis-1,2-diol-1-carboxylate + NAD+ <=> 4-Fluorocatechol + NADH + CO2 + H+ (R08112, EC 1.3.1.25). Catalysed by dihydroxycyclohexadiene carboxylate dehydrogenase: benD.
  4-Fluorocyclohexadiene-cis,cis-1,2-diol-1-carboxylate => 4-Fluorocatechol. 4-Fluorocyclohexadiene-cis,cis-1,2-diol-1-carboxylate + NAD+ <=> 4-Fluorocatechol + NADH + CO2 + H+ (R08113, EC 1.3.1.25). Catalysed by dihydroxycyclohexadiene carboxylate dehydrogenase: benD.

The pathway described above: Degradation of aromatic compounds - Rhodococcus sp. 2G
KEGG pathway rhzg01220
Class: Pathway map

Modules complete in this genome:
  Benzoate degradation, benzoate => catechol / methylbenzoate => methylcatechol (M00551)
